Legionella pneumophila subsp. pneumophila str. Philadelphia 1 (ModelSEED/ProjectNotebooks): Folate biosynthesis
Organism: Legionella pneumophila subsp. pneumophila str. Philadelphia 1
13 reactions and 10 genes.
The model file names no subsystems; reactions are grouped by the subsystem or pathway that their identifiers have in BiGG, VMH, KEGG or MetaCyc, so a group may be only a fragment of its pathway.

reaction | equation | compartment | EC | gene rule | PMID
GTP 7,8-8,9-dihydrolase | H2O + GTP → Formamidopyrimidine nucleoside triphosphate | cytosol | 3.5.4.16 | peg_2709 | -
Formamidopyrimidine nucleoside triphosphate 7,8-8,9-dihydrolase | Formamidopyrimidine nucleoside triphosphate + H2O ⇌ Formate + 2,5-Diaminopyrimidine nucleoside triphosphate + H+ | cytosol | 3.5.4.16 | peg_2709 | -
GTP 7,8-8,9-dihydrolase | 2,5-Diaminopyrimidine nucleoside triphosphate ⇌ 2,5-Diamino-6-(5'-triphosphoryl-3',4'-trihydroxy-2'-oxopentyl)- amino-4-oxopyrimidine | cytosol | 3.5.4.16 | peg_2709 | -
2-Amino-4-hydroxy-6-(erythro-1,2,3-trihydroxypropyl) | 2,5-Diamino-6-(5'-triphosphoryl-3',4'-trihydroxy-2'-oxopentyl)- amino-4-oxopyrimidine → 7,8-Dihydroneopterin 3'-triphosphate + H2O | cytosol | 3.5.4.16 | peg_2709 | -
2-Amino-4-hydroxy-6-(erythro-1,2,3-trihydroxypropyl) | 7,8-Dihydroneopterin 3'-triphosphate + 3 H2O → Dihydroneopterin + 3 Phosphate + 3 H+ | cytosol | 3.1.3.1 | peg_687 | -
2-Amino-4-hydroxy-6-(D-erythro-1,2,3-trihydroxypropyl)-7,8- | Dihydroneopterin ⇌ 6-hydroxymethyl dihydropterin + Glycolaldehyde | cytosol | 4.1.2.25 | peg_865 | -
ATP:2-amino-4-hydroxy-6-hydroxymethyl-7,8-dihydropteridine | 6-hydroxymethyl dihydropterin + ATP ⇌ 2-Amino-4-hydroxy-6-hydroxymethyl-7-8-dihydropteridinediphosphate + AMP | cytosol | 2.7.6.3 | peg_360 | -
2-Amino-4-hydroxy-6-hydroxymethyl-7,8-dihydropteridine- | 2-Amino-4-hydroxy-6-hydroxymethyl-7-8-dihydropteridinediphosphate + ABEE → PPi + Dihydropteroate | cytosol | 2.5.1.15 | peg_2736 | -
7,8-dihydropteroate:L-glutamate ligase (ADP-forming) | L-Glutamate + Dihydropteroate + ATP → ADP + Dihydrofolate + Phosphate + H+ | cytosol | 6.3.2.12, 6.3.2.17 | peg_123 | -
2-Amino-4-hydroxy-6-hydroxymethyl-7,8-dihydropteridine:4- | 6-hydroxymethyl dihydropterin + ABEE ⇌ H2O + Dihydropteroate | cytosol | 2.5.1.15 | peg_2736 | -
chorismate:L-glutamine aminotransferase | Chorismate + L-Glutamine ⇌ L-Glutamate + ADC | cytosol | 2.6.1.85 | peg_563 or peg_1575 or peg_378 | -
Tetrahydrofolate:L-glutamate gamma-ligase (ADP-forming) | Tetrahydrofolate + L-Glutamate + ATP → ADP + THF-L-glutamate + Phosphate + H+ | cytosol | 6.3.2.17 | peg_123 | -
4-amino-4-deoxychorismate pyruvate-lyase | ADC → Pyruvate + H+ + ABEE | cytosol | 4.1.3.38 | peg_2245 | -

Genes: peg_2709, peg_2245, peg_360, peg_865, peg_123, peg_563, peg_1575, peg_378, peg_2736, peg_687